# Cardiolipin Biosynthesis CL(8:0/15:0/a-15:0/i-16:0) (SMP0231815)

Organism: Homo sapiens
Category: Metabolite Pathway / Metabolic

## Description
Cardiolipin (CL) is an important component of the inner mitochondrial membrane where it constitutes about 20% of the total lipid composition. It is essential for the optimal function of numerous enzymes that are involved in mitochondrial energy metabolism (Wikipedia). Cardiolipin biosynthesis occurs mainly in the mitochondria, but there also exists an alternative synthesis route for CDP-diacylglycerol that takes place in the endoplasmic reticulum. This second route may supplement this pathway. All membrane-localized enzymes are coloured dark green in the image. First, dihydroxyacetone phosphate (or glycerone phosphate) from glycolysis is used by the cytosolic enzyme glycerol-3-phosphate dehydrogenase [NAD(+)] to synthesize sn-glycerol 3-phosphate. Second, the mitochondrial outer membrane enzyme glycerol-3-phosphate acyltransferase esterifies an acyl-group to the sn-1 position of sn-glycerol 3-phosphate to form 1-acyl-sn-glycerol 3-phosphate (lysophosphatidic acid or LPA). Third, the enzyme 1-acyl-sn-glycerol-3-phosphate acyltransferase converts LPA into phosphatidic acid (PA or 1,2-diacyl-sn-glycerol 3-phosphate) by esterifying an acyl-group to the sn-2 position of the glycerol backbone. PA is then transferred to the inner mitochondrial membrane to continue cardiolipin synthesis. Fourth, magnesium-dependent phosphatidate cytidylyltransferase catalyzes the conversion of PA into CDP-diacylglycerol. Fifth, CDP-diacylglycerol--glycerol-3-phosphate 3-phosphatidyltransferase synthesizes phosphatidylglycerophosphate (PGP). Sixth, phosphatidylglycerophosphatase and protein-tyrosine phosphatase dephosphorylates PGP to form phosphatidylglycerol (PG). Last, cardiolipin synthase catalyzes the synthesis of cardiolipin by transferring a phosphatidyl group from a second CDP-diacylglycerol to PG. It requires a divalent metal cation cofactor.

## Proteins
Glycerol-3-phosphate dehydrogenase [NAD(+)], cytoplasmic (GPD1, P21695); 1-Acyl-sn-glycerol-3-phosphate acyltransferase epsilon (AGPAT5, Q9NUQ2); Phosphatidate cytidylyltransferase 2 (CDS2, O95674); CDP-diacylglycerol--glycerol-3-phosphate 3-phosphatidyltransferase, mitochondrial (PGS1, Q32NB8); Phosphatidylglycerophosphatase and protein-tyrosine phosphatase 1 (PTPMT1, Q8WUK0); Cardiolipin synthase (CRLS1, Q9UJA2); Glycerol-3-phosphate acyltransferase

## Genes in the diagram
GPAM

## Metabolites
CDP-DG(a-15:0/i-16:0); Coenzyme A; Cytidine monophosphate; Cytidine triphosphate; Dihydroxyacetone phosphate; Glycerol 3-phosphate; Hydrogen Ion; LysoPA(8:0/0:0); NAD; NADH; Octanoyl-CoA; PA(8:0/15:0); Pentadecanoyl-CoA; PG(16:0/16:0); Phosphate; Pyrophosphate; Water

## Reactions among these elements
1. Dihydroxyacetone phosphate + NADH => Glycerol 3-phosphate + NAD; enzyme: Glycerol-3-phosphate dehydrogenase [NAD(+)], cytoplasmic (GPD1)
2. Octanoyl-CoA + Glycerol 3-phosphate => Coenzyme A + LysoPA(8:0/0:0); enzyme: Glycerol-3-phosphate acyltransferase (GPAM)
3. LysoPA(8:0/0:0) + Pentadecanoyl-CoA => Coenzyme A + PA(8:0/15:0); enzyme: 1-Acyl-sn-glycerol-3-phosphate acyltransferase epsilon

## References
PMID 16678169, PMID 21173190, PMID 22409430, PMID 18238778, PMID 16460752, PMID 24549054, PMID 7772607, PMID 14702039, PMID 17974005